# Cardiolipin Biosynthesis CL(a-13:0/a-13:0/18:2(9Z,11Z)/21:0) (SMP0349078)

Organism: Homo sapiens
Category: Metabolite Pathway / Metabolic

## Reactions among these elements
1. Dihydroxyacetone phosphate + NADH => Glycerol 3-phosphate + NAD; enzyme: Glycerol-3-phosphate dehydrogenase [NAD(+)], cytoplasmic (GPD1)
2. Anteisotridecanoyl-CoA + Glycerol 3-phosphate => Coenzyme A + LysoPA(a-13:0/0:0); enzyme: Glycerol-3-phosphate acyltransferase (GPAM)
3. LysoPA(a-13:0/0:0) + Anteisotridecanoyl-CoA => PA(a-13:0/a-13:0) + Coenzyme A; enzyme: 1-Acyl-sn-glycerol-3-phosphate acyltransferase epsilon (AGPAT5)
4. Cytidine triphosphate + PA(a-13:0/a-13:0) => Pyrophosphate + CDP-DG(a-13:0/a-13:0); enzyme: Phosphatidate cytidylyltransferase 2 (CDS2)
5. CDP-DG(a-13:0/a-13:0) + Glycerol 3-phosphate => PGP(a-13:0/a-13:0) + Cytidine monophosphate; enzyme: CDP-diacylglycerol--glycerol-3-phosphate 3-phosphatidyltransferase, mitochondrial (PGS1)

## Proteins
Glycerol-3-phosphate dehydrogenase [NAD(+)], cytoplasmic (GPD1, P21695); 1-Acyl-sn-glycerol-3-phosphate acyltransferase epsilon (AGPAT5, Q9NUQ2); Phosphatidate cytidylyltransferase 2 (CDS2, O95674); CDP-diacylglycerol--glycerol-3-phosphate 3-phosphatidyltransferase, mitochondrial (PGS1, Q32NB8); Phosphatidylglycerophosphatase and protein-tyrosine phosphatase 1 (PTPMT1, Q8WUK0); Cardiolipin synthase (CRLS1, Q9UJA2); Glycerol-3-phosphate acyltransferase

## Genes in the diagram
GPAM

## Metabolites
Anteisotridecanoyl-CoA; CDP-DG(a-13:0/a-13:0); Coenzyme A; Cytidine monophosphate; Cytidine triphosphate; Dihydroxyacetone phosphate; Glycerol 3-phosphate; Hydrogen Ion; LysoPA(a-13:0/0:0); NAD; NADH; PA(a-13:0/a-13:0); PG(16:0/16:0); PGP(a-13:0/a-13:0); Phosphate; Pyrophosphate; Water

## Description
Cardiolipin (CL) is an important component of the inner mitochondrial membrane where it constitutes about 20% of the total lipid composition. It is essential for the optimal function of numerous enzymes that are involved in mitochondrial energy metabolism (Wikipedia). Cardiolipin biosynthesis occurs mainly in the mitochondria, but there also exists an alternative synthesis route for CDP-diacylglycerol that takes place in the endoplasmic reticulum. This second route may supplement this pathway. All membrane-localized enzymes are coloured dark green in the image. First, dihydroxyacetone phosphate (or glycerone phosphate) from glycolysis is used by the cytosolic enzyme glycerol-3-phosphate dehydrogenase [NAD(+)] to synthesize sn-glycerol 3-phosphate. Second, the mitochondrial outer membrane enzyme glycerol-3-phosphate acyltransferase esterifies an acyl-group to the sn-1 position of sn-glycerol 3-phosphate to form 1-acyl-sn-glycerol 3-phosphate (lysophosphatidic acid or LPA). Third, the enzyme 1-acyl-sn-glycerol-3-phosphate acyltransferase converts LPA into phosphatidic acid (PA or 1,2-diacyl-sn-glycerol 3-phosphate) by esterifying an acyl-group to the sn-2 position of the glycerol backbone. PA is then transferred to the inner mitochondrial membrane to continue cardiolipin synthesis. Fourth, magnesium-dependent phosphatidate cytidylyltransferase catalyzes the conversion of PA into CDP-diacylglycerol. Fifth, CDP-diacylglycerol--glycerol-3-phosphate 3-phosphatidyltransferase synthesizes phosphatidylglycerophosphate (PGP). Sixth, phosphatidylglycerophosphatase and protein-tyrosine phosphatase dephosphorylates PGP to form phosphatidylglycerol (PG). Last, cardiolipin synthase catalyzes the synthesis of cardiolipin by transferring a phosphatidyl group from a second CDP-diacylglycerol to PG. It requires a divalent metal cation cofactor.

## References
PMID 16678169, PMID 21173190, PMID 22409430, PMID 16460752, PMID 24549054, PMID 7772607, PMID 14702039, PMID 17974005